Lipopolysaccharide biosynthesis in Francisella tularensis subsp. holarctica
Subsystem of 119857.297 (emmamglass/PATHGENN), a genome-scale metabolic model of Francisella tularensis subsp. holarctica. It holds 14 reactions and 17 genes.
The model file names no subsystems; reactions are grouped by the subsystem or pathway that their identifiers have in BiGG, VMH, KEGG or MetaCyc, so a group may be only a fragment of its pathway.
The model names genes by KEGG entries, such as ftl:FTL_1535. These are probably homologs, not this organism's own genes.

1. 2-Dehydro-3-deoxy-D-octonate-8-phosphate, EC 2.5.1.55, 4.1.2.16
   Phosphoenolpyruvate + D-Arabinose5-phosphate + H2O -> 3-Deoxy-D-manno-octulosonate8-phosphate + Phosphate  (cytosol)
   Genes: ftl:FTL_1535

2. 3-Deoxy-Manno-Octulosonate-8-Phosphatase, EC 3.1.3.45
   H2O + 3-Deoxy-D-manno-octulosonate8-phosphate -> KDO + Phosphate  (cytosol)
   Genes: fth:FTH_1038

3. CTP:3-deoxy-D-manno-octulosonate cytidylyltransferase, EC 2.7.7.38
   CTP + KDO -> CMP-KDO + PPi + H+  (cytosol)
   Genes: lyj:FKV23_08795 or ftw:FTW_0620

4. Cmp-3-Deoxy-D-Manno-Oct-2-Ulosonate:(Kdo)-Lipid Iva 3-Deoxy-D-Manno-Oct-2-Ulosonate Transferase, EC 2.4.99.13
   CMP-KDO + KDO-lipid IV(A) <-> kdo2-lipid iva + CMP + H+  (cytosol)
   Genes: ftl:FTL_0547

5. LAUROYLACYLTRAN-RXN, EC 2.3.1.-, 2.3.1.241
   kdo2-lipid iva + Dodecanoyl-ACP <-> Lauroyl-KDO2-lipid IV(A) + ACP  (cytosol)
   Genes: ftl:FTL_0179 or fth:FTH_0174

6. (3R)-3-Hydroxymyristoyl-[Acyl-Carrier Protein]:Udp-3-O-[(3R)-3-Hydroxymyristoyl]-Alpha-D-Glucosamine N-Acetyltransferase, EC 2.3.1.191
   UDP-2,3-bis(3-hydroxytetradecanoyl)glucosamine + ACP <-> UDP-3-O-(beta-hydroxymyristoyl)-D-glucosamine + HMA  (cytosol)
   Genes: ftu:FTT_1571c or ftl:FTL_0196

7. LpxC deacetylase, EC 3.5.1.108
   UDP-3-O-(beta-hydroxymyristoyl)-N-acetylglucosamine + H2O <-> Acetate + UDP-3-O-(beta-hydroxymyristoyl)-D-glucosamine  (cytosol)
   Genes: ftq:RO31_0216

8. (R)-3-Hydroxytetradecanoly-[Acyl-Carrier-Protein]:Udp-N-Acetyl-Glucosamine 3-O-(3-Hydroxytetradecanoyl)Transferase, EC 2.3.1.129
   UDP-N-acetylglucosamine + H+ + HMA <-> UDP-3-O-(beta-hydroxymyristoyl)-N-acetylglucosamine + ACP  (cytosol)
   Genes: ftl:FTL_0539

9. Cmp-3-Deoxy-D-Manno-Oct-2-Ulosonate:Lipid Iva 3-Deoxy-D-Manno-Oct-2-Ulosonate Transferase, EC 2.4.99.12
   CMP-KDO + Lipid IV(A) <-> KDO-lipid IV(A) + CMP + H+  (cytosol)
   Genes: ftl:FTL_0547

10. Udp-2,3-Diacylglucosamine Pyrophosphatase, EC 3.6.1.54
   H2O + UDP-2,3-bis(3-hydroxytetradecanoyl)glucosamine -> Lipid X + 2 H+ + UMP  (cytosol)
   Genes: ftw:FTW_1637

11. Udp-2,3-Bis(3-Hydroxytetradecanoyl)Glucosamine:2,3-Bis-(3-Hydroxytetradecanoyl)-Alpha-D-Glucosaminyl-1-Phosphate 2,3-Bis(3-Hydroxytetradecanoyl)-Glucosaminyltransferase, EC 2.4.1.182
   UDP-2,3-bis(3-hydroxytetradecanoyl)glucosamine + Lipid X <-> Lipid A disaccharide + UDP  (cytosol)
   Genes: bacc:BRDCF_p905 or ftu:FTT_1568c

12. Lipid-A 4'-Kinase, EC 2.7.1.130
   Lipid A disaccharide + ATP <-> Lipid IV(A) + ADP + H+  (cytosol)
   Genes: ftl:FTL_1667 or nst:Nstercoris_02039

13. sedoheptulose 7-phosphate isomerase, EC 5.3.1.28
   Sedoheptulose7-phosphate <-> D-Glycero-D-manno-heptose7-phosphate  (cytosol)
   Genes: ftl:FTL_0068

14. D-glycero-alpha-D-manno-heptose 7-phosphate aldose-ketose-isomerase, EC 5.3.1.28
   Sedoheptulose7-phosphate <-> (5R)-5-[(1R)-1-hydroxy-2-(phosphonatooxy)ethyl]-alpha-D-lyxopyranose  (cytosol)
   Genes: ftl:FTL_0068

Genes: ftl:FTL_1535, ftl:FTL_0179, fth:FTH_0174, ftu:FTT_1571c, ftl:FTL_0196, ftl:FTL_1667, nst:Nstercoris_02039, ftq:RO31_0216, fth:FTH_1038, ftw:FTW_1637, ftl:FTL_0547, bacc:BRDCF_p905, ftu:FTT_1568c, lyj:FKV23_08795, ftw:FTW_0620, ftl:FTL_0068, ftl:FTL_0539